One subsystem of Path2Models BMID000000142531, a genome-scale metabolic model of Alteromonas macleodii (strain English Channel 673): 2 reactions and 4 genes.
The model assigns no subsystems; reactions are grouped by the KEGG pathway of their KEGG reaction, so a group may be only a fragment of its pathway. Arrows are two-way because the pipeline did not curate directions.

1. L-tyrosine:2-oxoglutarate aminotransferase, EC 2.6.1.1, 2.6.1.5, 2.6.1.57, 2.6.1.9
   2-oxoglutarate + L-tyrosine zwitterion <=> 3-(4-hydroxyphenyl)pyruvate + L-glutamate  (intracellular)
   Genes: AMEC673_11200 or AMEC673_12420 or AMEC673_16030

2. Prephenate:NAD+ oxidoreductase(decarboxylating), EC 1.3.1.12, 1.3.1.43, 1.3.1.52
   prephenate + NAD(+) <=> NADH(2-) + CO(2) + 3-(4-hydroxyphenyl)pyruvate  (intracellular)
   Genes: AMEC673_06010

Subsystem: Novobiocin biosynthesis